One subsystem of Lactobacillus gasseri strain AL3 (Tjmoutinho/Lactobacillus), a genome-scale metabolic model of Lactobacillus gasseri: 5 reactions and 6 genes.
The model file names no subsystems; reactions are grouped by the subsystem or pathway that their identifiers have in BiGG, VMH, KEGG or MetaCyc, so a group may be only a fragment of its pathway.

reaction | equation | compartment | EC | gene rule | PMID
dTTP:alpha-D-glucose-1-phosphate thymidylyltransferase | Glucose-1-phosphate + TTP <=> PPi + dTDPglucose | cytosol | 2.7.7.24 | 1596__SBML_DOT3SBML_DOT__peg_._418 | -
dTDPglucose 4,6-hydro-lyase | dTDPglucose => H2O + dTDP-4-oxo-6-deoxy-D-glucose | cytosol | 4.2.1.46 | 1596__SBML_DOT3SBML_DOT__peg_._417 | -
dTDP-4-dehydro-6-deoxy-D-glucose 3,5-epimerase | dTDP-4-oxo-6-deoxy-D-glucose <=> dTDP-4-oxo-L-rhamnose | cytosol | 5.1.3.13 | 1596__SBML_DOT3SBML_DOT__peg_._419 | -
dTDP-6-deoxy-L-mannose:NADP+ 4-oxidoreductase | NADP + dTDP-rhamnose <=> NADPH + H+ + dTDP-4-oxo-L-rhamnose | cytosol | 1.1.1.133 | 1596__SBML_DOT3SBML_DOT__peg_._420 or 1596__SBML_DOT3SBML_DOT__peg_._420 | -
ATP:streptomycin 6-phosphotransferase | ATP + Streptomycin <=> ADP + Streptomycin 6-phosphate | cytosol | 2.7.1.72 | 1596__SBML_DOT3SBML_DOT__peg_._1140 or 1596__SBML_DOT3SBML_DOT__peg_._1141 | -

Subsystem: Streptomycin biosynthesis